iETEC_1333 (pascalaldo/bigg_models_data): Tyrosine, Tryptophan, and Phenylalanine Metabolism
Organism: an organism or community that the file does not name
23 reactions and 24 genes.
The model file names no subsystems; reactions are grouped by the subsystem or pathway that their identifiers have in BiGG, VMH, KEGG or MetaCyc, so a group may be only a fragment of its pathway.

1. 3-deoxy-D-arabino-heptulosonate 7-phosphate synthetase (DDPA), EC 2.5.1.54
   D-Erythrose 4-phosphate + H2O + Phosphoenolpyruvate => 2-Dehydro-3-deoxy-D-arabino-heptonate 7-phosphate + Phosphate  (cytosol)
   Genes: ETEC_2808 or ETEC_0758 or ETEC_1737

2. 3-dehydroquinate synthase (DHQS), EC 4.2.3.4
   2-Dehydro-3-deoxy-D-arabino-heptonate 7-phosphate => 3-Dehydroquinate + Phosphate  (cytosol)
   Genes: ETEC_3639

3. 3-dehydroquinate dehydratase, irreversible (DHQTi), EC 4.2.1.10
   3-Dehydroquinate => 3-Dehydroshikimate + H2O  (cytosol)
   Genes: ETEC_1726

4. shikimate dehydrogenase (SHK3Dr), EC 1.1.1.25, 1.1.1.282
   3-Dehydroshikimate + H+ + NADPH <=> NADP+ + Shikimate  (cytosol)
   Genes: ETEC_1725 or ETEC_3533

5. shikimate kinase (SHKK), EC 2.7.1.71
   ATP + Shikimate => ADP + H+ + Shikimate 5-phosphate  (cytosol)
   Genes: ETEC_3640 or ETEC_0441

6. 3-phosphoshikimate 1-carboxyvinyltransferase (PSCVT), EC 2.5.1.19
   Phosphoenolpyruvate + Shikimate 5-phosphate <=> 5-O-(1-Carboxyvinyl)-3-phosphoshikimate + Phosphate  (cytosol)
   Genes: ETEC_0976

7. chorismate synthase (CHORS), EC 4.2.3.5
   5-O-(1-Carboxyvinyl)-3-phosphoshikimate => chorismate + Phosphate  (cytosol)
   Genes: ETEC_2465

8. anthranilate synthase (ANS), EC 4.1.3.27
   chorismate + L-Glutamine => Anthranilate + L-Glutamate + H+ + Pyruvate  (cytosol)
   Genes: ETEC_1365 and ETEC_1366

9. acetyl-CoA:anthranilate acetyltransferase (ACANTHAT)
   Acetyl-CoA + Anthranilate => N-Acetylanthranilate + CoA  (cytosol)
   Genes: ETEC_1534

10. anthranilate phosphoribosyltransferase (ANPRT), EC 2.4.2.18
   Anthranilate + 5-Phospho-alpha-D-ribose 1-diphosphate => Diphosphate + N-(5-Phospho-D-ribosyl)anthranilate  (cytosol)
   Genes: ETEC_1365

11. phosphoribosylanthranilate isomerase (irreversible) (PRAIi), EC 5.3.1.24
   N-(5-Phospho-D-ribosyl)anthranilate => 1-(2-Carboxyphenylamino)-1-deoxy-D-ribulose 5-phosphate  (cytosol)
   Genes: ETEC_1364

12. indole-3-glycerol-phosphate synthase (IGPS), EC 4.1.1.48
   1-(2-Carboxyphenylamino)-1-deoxy-D-ribulose 5-phosphate + H+ => C'-(3-Indolyl)-glycerol 3-phosphate + CO2 + H2O  (cytosol)
   Genes: ETEC_1364

13. tryptophan synthase (indoleglycerol phosphate) (TRPS1), EC 4.2.1.20
   C'-(3-Indolyl)-glycerol 3-phosphate + L-Serine => Glyceraldehyde 3-phosphate + H2O + L-Tryptophan  (cytosol)
   Genes: ETEC_1362 and ETEC_1363

14. Tryptophanase (L-tryptophan) (TRPAS2), EC 4.1.99.1
   H2O + L-Tryptophan <=> Indole + Ammonium + Pyruvate  (cytosol)
   Genes: ETEC_3999

15. tryptophan synthase (indole) (TRPS2), EC 4.2.1.122, 4.2.1.20
   Indole + L-Serine => H2O + L-Tryptophan  (cytosol)
   Genes: ETEC_1362 and ETEC_1363

16. tryptophan synthase (indoleglycerol phosphate) (TRPS3), EC 4.1.2.8, 4.2.1.20
   C'-(3-Indolyl)-glycerol 3-phosphate => Glyceraldehyde 3-phosphate + Indole  (cytosol)
   Genes: ETEC_1362 and ETEC_1363

17. phenylalanine transaminase (PHETA1), EC 2.6.1.1, 2.6.1.5, 2.6.1.57
   2-Oxoglutarate + L-Phenylalanine <=> L-Glutamate + Phenylpyruvate  (cytosol)
   Genes: ETEC_4364 or ETEC_0996 or ETEC_4053

18. tyrosine transaminase (TYRTA), EC 2.6.1.1, 2.6.1.5, 2.6.1.57
   2-Oxoglutarate + L-Tyrosine <=> 3-(4-Hydroxyphenyl)pyruvate + L-Glutamate  (cytosol)
   Genes: ETEC_4364 or ETEC_0996

19. chorismate mutase (CHORM), EC 5.4.99.5
   chorismate => Prephenate  (cytosol)
   Genes: ETEC_2806 or ETEC_2807

20. prephenate dehydrogenase (PPND), EC 1.3.1.12
   NAD+ + Prephenate => 3-(4-Hydroxyphenyl)pyruvate + CO2 + NADH  (cytosol)
   Genes: ETEC_2807

21. prephenate dehydratase (PPNDH), EC 4.2.1.51, 4.2.1.91
   H+ + Prephenate => CO2 + H2O + Phenylpyruvate  (cytosol)
   Genes: ETEC_2806

22. Quinate dehydrogenase (QUINDH), EC 1.1.1.24, 1.1.1.282
   NAD+ + Quinate <=> 3-Dehydroquinate + 2 H+ + NADH  (cytosol)
   Genes: ETEC_1725

23. phospho-L-tyrosine phosphatase (periplasmic) (TYRPpp)
   H2O + Phosphotyrosine => Phosphate + L-Tyrosine  (periplasm)
   Genes: ETEC_4365